One subsystem of ecModel_batch (SysBioChalmers/EnzymeConstrained_humanModels), a genome-scale metabolic model of Homo sapiens: 806 reactions and 54 genes (part 6 of 6).

reaction | equation | compartment | EC | gene rule | PMID
Fatty Acid Beta Oxidation (C22:5->C22:6), Mitochondrial (No1) | (4Z,7Z,10Z,13Z,16Z)-docosapentaenoyl-CoA [mitochondria] + FAD [mitochondria] + 6.825e-06 prot_P49748 [extracellular] -> FADH2 [mitochondria] + 2,4,7,10,13,16-Docosahexenoyl Coenzyme A [mitochondria] | several | - | ACADVL | -
Fatty Acid Beta Oxidation (C22:6->C22:5), Mitochondrial (No1) | H+ [mitochondria] + NADPH [mitochondria] + 2,4,7,10,13,16-Docosahexenoyl Coenzyme A [mitochondria] + 2.924e-05 prot_Q16698 [extracellular] -> NADP+ [mitochondria] + 3,7,10,13,16-Docosapentenoyl Coenzyme A [mitochondria] | several | - | DECR1 | -
Isomerization (C22:5), Mitochondrial (No1) | 3,7,10,13,16-Docosapentenoyl Coenzyme A [mitochondria] + 1.0175e-05 prot_P42126 [extracellular] -> 2,7,10,13,16-Docosapentenoyl Coenzyme A [mitochondria] | several | - | ECI1 | -
Fatty Acid Beta Oxidation (C22:5->C20:4), Mitochondrial (No1) | CoA [mitochondria] + H2O [mitochondria] + NAD+ [mitochondria] + 2,7,10,13,16-Docosapentenoyl Coenzyme A [mitochondria] + 1.8769e-05 prot_P40939 [extracellular] + 1.8769e-05 prot_P55084 [extracellular] -> acetyl-CoA [mitochondria] + H+ [mitochondria] + NADH [mitochondria] + 5,8,11,14-Eicosatetraenoyl Coenzyme A [mitochondria] | several | - | HADHA and HADHB | -
Fatty Acid Beta Oxidation (C20:4->C18:4), Mitochondrial (No1) | CoA [mitochondria] + FAD [mitochondria] + H2O [mitochondria] + NAD+ [mitochondria] + 5,8,11,14-Eicosatetraenoyl Coenzyme A [mitochondria] + 6.825e-06 prot_P49748 [extracellular] + 6.825e-06 prot_P40939 [extracellular] + 6.825e-06 prot_P55084 [extracellular] -> acetyl-CoA [mitochondria] + FADH2 [mitochondria] + H+ [mitochondria] + NADH [mitochondria] + 3,6,9,12-Octadecatetraenoyl Coenzyme A [mitochondria] | several | - | ACADVL and HADHA and HADHB | -
Isomerization of (C18:4), Mitochondrial (No1) | 3,6,9,12-Octadecatetraenoyl Coenzyme A [mitochondria] + 1.0175e-05 prot_P42126 [extracellular] -> 2,6,9,12-Octadecatetraenoyl Coenzyme A [mitochondria] | several | - | ECI1 | -
Fatty Acid Beta Oxidation (C18:4->C16:3), Mitochondrial (No1) | CoA [mitochondria] + H2O [mitochondria] + NAD+ [mitochondria] + 2,6,9,12-Octadecatetraenoyl Coenzyme A [mitochondria] + 1.8769e-05 prot_P40939 [extracellular] + 1.8769e-05 prot_P55084 [extracellular] -> acetyl-CoA [mitochondria] + H+ [mitochondria] + NADH [mitochondria] + 4,7,10-Hexadecatrienoyl Coenzyme A [mitochondria] | several | - | HADHA and HADHB | -
Fatty Acid Beta Oxidation (C22:6->C22:7), Mitochondrial (No1) | (4Z,7Z,10Z,13Z,16Z,19Z)-docosahexaenoyl-CoA [mitochondria] + FAD [mitochondria] + 6.825e-06 prot_P49748 [extracellular] -> FADH2 [mitochondria] + 2,4,7,10,13,16,19-Docosaheptenoyl Coenzyme A [mitochondria] | several | - | ACADVL | -
Fatty Acid Beta Oxidation (C22:7->C22:6), Mitochondrial (No1) | H+ [mitochondria] + NADPH [mitochondria] + 2,4,7,10,13,16,19-Docosaheptenoyl Coenzyme A [mitochondria] + 2.924e-05 prot_Q16698 [extracellular] -> NADP+ [mitochondria] + 3,7,10,13,16,19-Docosahexenoyl Coenzyme A [mitochondria] | several | - | DECR1 | -
Isomerization (C22:6), Mitochondrial (No1) | 3,7,10,13,16,19-Docosahexenoyl Coenzyme A [mitochondria] + 1.0175e-05 prot_P42126 [extracellular] -> 2,7,10,13,16,19-Docosahexenoyl Coenzyme A [mitochondria] | several | - | ECI1 | -
Fatty Acid Beta Oxidation (C22:6->C20:5), Mitochondrial (No1) | CoA [mitochondria] + H2O [mitochondria] + NAD+ [mitochondria] + 2,7,10,13,16,19-Docosahexenoyl Coenzyme A [mitochondria] + 6.825e-06 prot_P49748 [extracellular] + 6.825e-06 prot_P40939 [extracellular] + 6.825e-06 prot_P55084 [extracellular] -> acetyl-CoA [mitochondria] + H+ [mitochondria] + NADH [mitochondria] + 5,8,11,14,17-Eicosapentenoyl Coenzyme A [mitochondria] | several | - | ACADVL and HADHA and HADHB | -
Fatty Acid Beta Oxidation (C20:5->C18:5), Mitochondrial (No1) | CoA [mitochondria] + FAD [mitochondria] + H2O [mitochondria] + NAD+ [mitochondria] + 5,8,11,14,17-Eicosapentenoyl Coenzyme A [mitochondria] + 6.825e-06 prot_P49748 [extracellular] + 6.825e-06 prot_P40939 [extracellular] + 6.825e-06 prot_P55084 [extracellular] -> acetyl-CoA [mitochondria] + FADH2 [mitochondria] + H+ [mitochondria] + NADH [mitochondria] + 3,6,9,12,15-Octadecapentenoyl Coenzyme A [mitochondria] | several | - | ACADVL and HADHA and HADHB | -
Isomerization (C18:5), Mitochondrial (No1) | 3,6,9,12,15-Octadecapentenoyl Coenzyme A [mitochondria] + 1.0175e-05 prot_P42126 [extracellular] -> 2,6,9,12,15-Octadecapentenoyl Coenzyme A [mitochondria] | several | - | ECI1 | -
Fatty Acid Beta Oxidation (C18:5->C16:4), Mitochondrial (No1) | CoA [mitochondria] + H2O [mitochondria] + NAD+ [mitochondria] + 2,6,9,12,15-Octadecapentenoyl Coenzyme A [mitochondria] + 6.825e-06 prot_P49748 [extracellular] + 6.825e-06 prot_P40939 [extracellular] + 6.825e-06 prot_P55084 [extracellular] -> acetyl-CoA [mitochondria] + H+ [mitochondria] + NADH [mitochondria] + 4,7,10,13-Hexadecatetraenoyl Coenzyme A [mitochondria] | several | - | ACADVL and HADHA and HADHB | -
Hydrolysis of 5, 8, 11, 14, 17-Eicosapentenoylcoa to 5, 8, 11, 14, 17-Eicosapentenoic Acid (arm) | H2O + 5,8,11,14,17-Eicosapentenoyl Coenzyme A -> pmet_5EIPENCm | mitochondria | - | ACOT7 or ACOT8 or ACOT13 | -
Hydrolysis of 5, 8, 11, 14, 17-Eicosapentenoylcoa to 5, 8, 11, 14, 17-Eicosapentenoic Acid (No1) | 8.4175e-07 prot_O00154 [extracellular] + pmet_5EIPENCm [mitochondria] -> CoA [mitochondria] + H+ [mitochondria] + 5,8,11,14,17-Eicosapentenoic Acid [mitochondria] | several | - | ACOT7 | -
Hydrolysis of 5, 8, 11, 14, 17-Eicosapentenoylcoa to 5, 8, 11, 14, 17-Eicosapentenoic Acid (No2) | 1.5964e-07 prot_O14734 [extracellular] + pmet_5EIPENCm [mitochondria] -> CoA [mitochondria] + H+ [mitochondria] + 5,8,11,14,17-Eicosapentenoic Acid [mitochondria] | several | - | ACOT8 | -
Hydrolysis of 5, 8, 11, 14, 17-Eicosapentenoylcoa to 5, 8, 11, 14, 17-Eicosapentenoic Acid (No3) | 1.5964e-07 prot_Q9NPJ3 [extracellular] + pmet_5EIPENCm [mitochondria] -> CoA [mitochondria] + H+ [mitochondria] + 5,8,11,14,17-Eicosapentenoic Acid [mitochondria] | several | - | ACOT13 | -
Fatty Acid Omega Oxidation (C22->W-Ohc22), Endoplasmatic Reticulum (No1) | behenic acid [endoplasmic reticulum] + NADPH [endoplasmic reticulum] + O2 [endoplasmic reticulum] + 0.0006065 prot_P78329 [extracellular] + 0.0006065 prot_Q08477 [extracellular] -> H2O [endoplasmic reticulum] + NADP+ [endoplasmic reticulum] + W-Hydroxydocosanoicacid [endoplasmic reticulum] | several | - | CYP4F2 and CYP4F3 | -
Transport of W-Hydroxydocosanoic Acid by Diffusion | W-Hydroxydocosanoicacid [endoplasmic reticulum] -> W-Hydroxydocosanoicacid [cytosol] | several | - | - | -
Transport of W-Hydroxydocosanoic Acid by Diffusion (reversible) | W-Hydroxydocosanoicacid [cytosol] -> W-Hydroxydocosanoicacid [endoplasmic reticulum] | several | - | - | -
Fatty Acid Omega Oxidation (W-Ohc22->C22Dc) (No1) | H2O [cytosol] + 2 NAD+ [cytosol] + W-Hydroxydocosanoicacid [cytosol] + 0.00015873 prot_P11766 [extracellular] + 0.00015873 prot_P51648 [extracellular] -> 2 H+ [cytosol] + 2 NADH [cytosol] + Docosanedioicacid [cytosol] | several | - | ALDH3A2 and ADH5 | -
Fatty Acid Omega Oxidation (W-Ohc16->C16Dc) (No1) | 16-hydroxyhexadecanoic acid [cytosol] + H2O [cytosol] + 2 NAD+ [cytosol] + 0.00015873 prot_P11766 [extracellular] + 0.00015873 prot_P51648 [extracellular] -> 2 H+ [cytosol] + 2 NADH [cytosol] + Hexadecanediocacid [cytosol] | several | - | ALDH3A2 and ADH5 | -
Transport of Hexadecanedioc Acid by Diffusion | Hexadecanediocacid [cytosol] -> Hexadecanediocacid [endoplasmic reticulum] | several | - | - | -
Transport of Hexadecanedioc Acid by Diffusion (reversible) | Hexadecanediocacid [endoplasmic reticulum] -> Hexadecanediocacid [cytosol] | several | - | - | -
Fatty Acid Activation (C16Dc), Endoplasmatic Reticulum (No1) | ATP [endoplasmic reticulum] + CoA [endoplasmic reticulum] + Hexadecanediocacid [endoplasmic reticulum] + 0.0095785 prot_Q9ULC5 [extracellular] -> AMP [endoplasmic reticulum] + PPi [endoplasmic reticulum] + Hexadecanedioyl Coenzyme A [endoplasmic reticulum] | several | - | ACSL5 | -
Fatty Acid Beta Oxidation Trans (C18:2->C16:2), Mitochondrial (No1) | (6Z,9Z)-octadecadienoyl-CoA [mitochondria] + CoA [mitochondria] + FAD [mitochondria] + H2O [mitochondria] + NAD+ [mitochondria] + 6.825e-06 prot_P49748 [extracellular] + 6.825e-06 prot_P40939 [extracellular] + 6.825e-06 prot_P55084 [extracellular] -> acetyl-CoA [mitochondria] + FADH2 [mitochondria] + H+ [mitochondria] + NADH [mitochondria] + Trans7,10-Hexadecadienoyl Coenzyme A [mitochondria] | several | - | ACADVL and HADHA and HADHB | -
Fatty Acid Beta Oxidation (C16:2->C16:2Oh), Mitochondrial (No1) | FAD [mitochondria] + H2O [mitochondria] + Trans7,10-Hexadecadienoyl Coenzyme A [mitochondria] + 2.3837e-06 prot_P49748 [extracellular] + 2.3837e-06 prot_P40939 [extracellular] -> FADH2 [mitochondria] + 3-Hydroxy Trans7,10-Hexadecadienoyl Coenzyme A [mitochondria] | several | - | ACADVL and HADHA | -
Fatty Acid Beta Oxidation Trans (C16:2->C14:2), Mitochondrial (No1) | CoA [mitochondria] + FAD [mitochondria] + H2O [mitochondria] + NAD+ [mitochondria] + Trans7,10-Hexadecadienoyl Coenzyme A [mitochondria] + 6.825e-06 prot_P49748 [extracellular] + 6.825e-06 prot_P40939 [extracellular] + 6.825e-06 prot_P55084 [extracellular] -> acetyl-CoA [mitochondria] + FADH2 [mitochondria] + H+ [mitochondria] + NADH [mitochondria] + Trans5,8Tetradecadienoyl Coenzyme A [mitochondria] | several | - | ACADVL and HADHA and HADHB | -
Fatty Acid Beta Oxidation (C14:2->C14:2Oh), Mitochondrial (No1) | FAD [mitochondria] + H2O [mitochondria] + Trans5,8Tetradecadienoyl Coenzyme A [mitochondria] + 2.3837e-06 prot_P49748 [extracellular] + 2.3837e-06 prot_P40939 [extracellular] -> FADH2 [mitochondria] + 3-Hydroxy Trans5,8Tetradecadienoyl Coenzyme A [mitochondria] | several | - | ACADVL and HADHA | -
Fatty Acid Beta Oxidation Trans (C14:2->C12:2), Mitochondrial (No1) | CoA [mitochondria] + FAD [mitochondria] + H2O [mitochondria] + NAD+ [mitochondria] + Trans5,8Tetradecadienoyl Coenzyme A [mitochondria] + 6.825e-06 prot_P49748 [extracellular] + 6.825e-06 prot_P40939 [extracellular] + 6.825e-06 prot_P55084 [extracellular] -> acetyl-CoA [mitochondria] + FADH2 [mitochondria] + H+ [mitochondria] + NADH [mitochondria] + Trans3,6Dodecadienoyl Coenzyme A [mitochondria] | several | - | ACADVL and HADHA and HADHB | -
Isomerization Trans (C12:2), Mitochondrial (No1) | Trans3,6Dodecadienoyl Coenzyme A [mitochondria] + 1.0175e-05 prot_P42126 [extracellular] -> Trans2,6Dodecadienoyl Coenzyme A [mitochondria] | several | - | ECI1 | -
Fatty Acid Beta Oxidation Trans (C12:2->C10:1), Mitochondrial (No1) | CoA [mitochondria] + H2O [mitochondria] + NAD+ [mitochondria] + Trans2,6Dodecadienoyl Coenzyme A [mitochondria] + 1.5288e-07 prot_P30084 [extracellular] + 1.5288e-07 prot_Q16836 [extracellular] + 1.5288e-07 prot_P42765 [extracellular] -> acetyl-CoA [mitochondria] + H+ [mitochondria] + NADH [mitochondria] + Trans4Decenoyl Coenzyme A [mitochondria] | several | - | ECHS1 and HADH and ACAA2 | -
Fatty Acid Beta Oxidation Trans (C10:1->C10:2), Mitochondrial (No1) | FAD [mitochondria] + Trans4Decenoyl Coenzyme A [mitochondria] + 1.4468e-05 prot_P11310 [extracellular] -> FADH2 [mitochondria] + Cis2Trans4Decadienoyl Coenzyme A [mitochondria] | several | - | ACADM | -
Fatty Acid Beta Oxidation Trans (C10:2->C10:1), Mitochondrial (No1) | H+ [mitochondria] + NADPH [mitochondria] + Cis2Trans4Decadienoyl Coenzyme A [mitochondria] + 2.924e-05 prot_Q16698 [extracellular] -> NADP+ [mitochondria] + trans-3-decenoyl-CoA [mitochondria] | several | - | DECR1 | -
Hydrolysis of Trans7, 10-Hexadecadienoylcoa to 7Z, 10Z-Hexadecadienoic Acid (arm) | H2O + Trans7,10-Hexadecadienoyl Coenzyme A -> pmet_THEXDDm | mitochondria | - | ACOT7 or ACOT8 or ACOT13 | -
Hydrolysis of Trans7, 10-Hexadecadienoylcoa to 7Z, 10Z-Hexadecadienoic Acid (No1) | 8.4175e-07 prot_O00154 [extracellular] + pmet_THEXDDm [mitochondria] -> CoA [mitochondria] + H+ [mitochondria] + 7Z,10Z-Hexadecadienoic Acid [mitochondria] | several | - | ACOT7 | -
Hydrolysis of Trans7, 10-Hexadecadienoylcoa to 7Z, 10Z-Hexadecadienoic Acid (No2) | 1.5964e-07 prot_O14734 [extracellular] + pmet_THEXDDm [mitochondria] -> CoA [mitochondria] + H+ [mitochondria] + 7Z,10Z-Hexadecadienoic Acid [mitochondria] | several | - | ACOT8 | -
Hydrolysis of Trans7, 10-Hexadecadienoylcoa to 7Z, 10Z-Hexadecadienoic Acid (No3) | pmet_THEXDDm [mitochondria] + 1.5964e-07 prot_Q9NPJ3 [extracellular] -> CoA [mitochondria] + H+ [mitochondria] + 7Z,10Z-Hexadecadienoic Acid [mitochondria] | several | - | ACOT13 | -
Uptake of Vaccenic Acid (arm) | ATP [cytosol] + cis-vaccenic acid [extracellular] + CoA [cytosol] -> pmet_OCT11EFATP [cytosol] | several | - | SLC27A5 or SLC27A1 or SLC27A2 or SLC27A3 or SLC27A4 | -
Uptake of Vaccenic Acid (No1) | 0.00017815 prot_Q9Y2P5 [extracellular] + pmet_OCT11EFATP [cytosol] -> AMP [cytosol] + PPi [cytosol] + 11-Octadecenoyl Coenzyme A [cytosol] | several | - | SLC27A5 | -
Uptake of Vaccenic Acid (No2) | 4.6296e-05 prot_Q6PCB7 [extracellular] + pmet_OCT11EFATP [cytosol] -> AMP [cytosol] + PPi [cytosol] + 11-Octadecenoyl Coenzyme A [cytosol] | several | - | SLC27A1 | -
Uptake of Vaccenic Acid (No3) | 0.0095785 prot_O14975 [extracellular] + pmet_OCT11EFATP [cytosol] -> AMP [cytosol] + PPi [cytosol] + 11-Octadecenoyl Coenzyme A [cytosol] | several | - | SLC27A2 | -
Uptake of Vaccenic Acid (No4) | 4.6296e-05 prot_Q5K4L6 [extracellular] + pmet_OCT11EFATP [cytosol] -> AMP [cytosol] + PPi [cytosol] + 11-Octadecenoyl Coenzyme A [cytosol] | several | - | SLC27A3 | -
Uptake of Vaccenic Acid (No5) | 4.6296e-05 prot_Q6P1M0 [extracellular] + pmet_OCT11EFATP [cytosol] -> AMP [cytosol] + PPi [cytosol] + 11-Octadecenoyl Coenzyme A [cytosol] | several | - | SLC27A4 | -
Dehydrogenation of Heptadecanoyl Coa (No1) | FAD [mitochondria] + heptadecanoyl-CoA [mitochondria] + 0.00012346 prot_P28330 [extracellular] -> FADH2 [mitochondria] + Trans-Delta-2-Heptadecanoyl Coenzyme A [mitochondria] | several | - | ACADL | -
Hydrolysis of Heptadecenoyl Coa (arm) | H2O + Trans-Delta-2-Heptadecanoyl Coenzyme A -> pmet_HPDECEm | mitochondria | - | ACOT7 or ACOT8 or ACOT13 | -
Hydrolysis of Heptadecenoyl Coa (No1) | 8.4175e-07 prot_O00154 [extracellular] + pmet_HPDECEm [mitochondria] -> CoA [mitochondria] + H+ [mitochondria] + Trans-Delta-2-Heptadecanoic Acid [mitochondria] | several | - | ACOT7 | -
Hydrolysis of Heptadecenoyl Coa (No2) | 1.5964e-07 prot_O14734 [extracellular] + pmet_HPDECEm [mitochondria] -> CoA [mitochondria] + H+ [mitochondria] + Trans-Delta-2-Heptadecanoic Acid [mitochondria] | several | - | ACOT8 | -
Hydrolysis of Heptadecenoyl Coa (No3) | 1.5964e-07 prot_Q9NPJ3 [extracellular] + pmet_HPDECEm [mitochondria] -> CoA [mitochondria] + H+ [mitochondria] + Trans-Delta-2-Heptadecanoic Acid [mitochondria] | several | - | ACOT13 | -
Hydrolysis of Trans, Cis, Cis-2, 11, 14-Eicosatrienoyl Coenzyme A to Trans, Cis, Cis-2, 11, 14-Eicosatrienoic Acid (arm) | H2O + trans,cis,cis-2,11,14-eicosatrienoyl-CoA -> pmet_EIC21114TRc | cytosol | - | ACOT7 or ACOT13 | -
Hydrolysis of Trans, Cis, Cis-2, 11, 14-Eicosatrienoyl Coenzyme A to Trans, Cis, Cis-2, 11, 14-Eicosatrienoic Acid (No1) | 8.4175e-07 prot_O00154 [extracellular] + pmet_EIC21114TRc [cytosol] -> CoA [cytosol] + H+ [cytosol] + Trans,Cis,Cis-2,11,14-Eicosatrienoic Acid [cytosol] | several | - | ACOT7 | -
Hydrolysis of Trans, Cis, Cis-2, 11, 14-Eicosatrienoyl Coenzyme A to Trans, Cis, Cis-2, 11, 14-Eicosatrienoic Acid (No2) | 1.5964e-07 prot_Q9NPJ3 [extracellular] + pmet_EIC21114TRc [cytosol] -> CoA [cytosol] + H+ [cytosol] + Trans,Cis,Cis-2,11,14-Eicosatrienoic Acid [cytosol] | several | - | ACOT13 | -
Transport into the Mitochondria (Carnitine) | ocosatetraenoylcarnitine [cytosol] -> ocosatetraenoylcarnitine [mitochondria] | several | - | SLC25A20 | -
Transport into the Mitochondria (Carnitine) (reversible) | ocosatetraenoylcarnitine [mitochondria] -> ocosatetraenoylcarnitine [cytosol] | several | - | SLC25A20 | -
Transport into the Mitochondria (Carnitine) | eicosanoylcarnitine [cytosol] -> eicosanoylcarnitine [mitochondria] | several | - | SLC25A20 | -
Transport into the Mitochondria (Carnitine) (reversible) | eicosanoylcarnitine [mitochondria] -> eicosanoylcarnitine [cytosol] | several | - | SLC25A20 | -
C160 Transport into the Mitochondria | L-palmitoylcarnitine [cytosol] -> L-palmitoylcarnitine [mitochondria] | several | - | SLC25A20 | -
C160 Transport into the Mitochondria (reversible) | L-palmitoylcarnitine [mitochondria] -> L-palmitoylcarnitine [cytosol] | several | - | SLC25A20 | -
C161 Transport into the Mitochondria | palmitoleoyl-carnitine [cytosol] -> palmitoleoyl-carnitine [mitochondria] | several | 2.3.1.21 | SLC25A20 | -
C161 Transport into the Mitochondria (reversible) | palmitoleoyl-carnitine [mitochondria] -> palmitoleoyl-carnitine [cytosol] | several | 2.3.1.21 | SLC25A20 | -
C180 Transport into the Mitochondria | stearoylcarnitine [cytosol] -> stearoylcarnitine [mitochondria] | several | - | SLC25A20 | -
C180 Transport into the Mitochondria (reversible) | stearoylcarnitine [mitochondria] -> stearoylcarnitine [cytosol] | several | - | SLC25A20 | -
Arachidonic Acid Transport into the Mitochondria | arachidonyl-carnitine [cytosol] -> arachidonyl-carnitine [mitochondria] | several | - | SLC25A20 | -
Arachidonic Acid Transport into the Mitochondria (reversible) | arachidonyl-carnitine [mitochondria] -> arachidonyl-carnitine [cytosol] | several | - | SLC25A20 | -
Transport into the Mitochondria (Carnitine) | (7Z,10Z,13Z,16Z,19Z)-docosapentaenoylcarnitine [cytosol] -> (7Z,10Z,13Z,16Z,19Z)-docosapentaenoylcarnitine [mitochondria] | several | - | SLC25A20 | -
Transport into the Mitochondria (Carnitine) (reversible) | (7Z,10Z,13Z,16Z,19Z)-docosapentaenoylcarnitine [mitochondria] -> (7Z,10Z,13Z,16Z,19Z)-docosapentaenoylcarnitine [cytosol] | several | - | SLC25A20 | -
Transport into the Mitochondria (Carnitine) | (4Z,7Z,10Z,13Z,16Z)-docosapentaenoylcarnitine [cytosol] -> (4Z,7Z,10Z,13Z,16Z)-docosapentaenoylcarnitine [mitochondria] | several | 3.5.4.12 | SLC25A20 | -
Transport into the Mitochondria (Carnitine) (reversible) | (4Z,7Z,10Z,13Z,16Z)-docosapentaenoylcarnitine [mitochondria] -> (4Z,7Z,10Z,13Z,16Z)-docosapentaenoylcarnitine [cytosol] | several | 3.5.4.12 | SLC25A20 | -
Transport into the Mitochondria (Carnitine) | eicosatrienoylcarnitine [cytosol] -> eicosatrienoylcarnitine [mitochondria] | several | - | SLC25A20 | -
Transport into the Mitochondria (Carnitine) (reversible) | eicosatrienoylcarnitine [mitochondria] -> eicosatrienoylcarnitine [cytosol] | several | - | SLC25A20 | -
Transport of 8Z,11Z,14Z,17Z-Eicosatetraenoylcarnitine, Mitochondrial | (8Z,11Z,14Z,17Z)-eicosatetraenoylcarnitine [cytosol] -> (8Z,11Z,14Z,17Z)-eicosatetraenoylcarnitine [mitochondria] | several | - | SLC25A20 | -
Transport of 8Z,11Z,14Z,17Z-Eicosatetraenoylcarnitine, Mitochondrial (reversible) | (8Z,11Z,14Z,17Z)-eicosatetraenoylcarnitine [mitochondria] -> (8Z,11Z,14Z,17Z)-eicosatetraenoylcarnitine [cytosol] | several | - | SLC25A20 | -
Electron Transfer Flavoprotein | FADH2 + Electron Transfer Flavoprotein Oxidized -> FAD + Electron Transfer Flavoprotein Reduced | mitochondria | - | ETFB and ETFA | -
Electron Transfer Flavoprotein-Ubiquinone Oxidoreductase (No1) | ubiquinone [mitochondria] + Electron Transfer Flavoprotein Reduced [mitochondria] + 3.4125e-06 prot_Q16134 [extracellular] -> ubiquinol [mitochondria] + Electron Transfer Flavoprotein Oxidized [mitochondria] | several | - | ETFDH | -
Heptadecanoate Transport into the Mitochondria | heptadecanoylcarnitine [cytosol] -> heptadecanoylcarnitine [mitochondria] | several | 1.1.1.88 | SLC25A20 | -
Heptadecanoate Transport into the Mitochondria (reversible) | heptadecanoylcarnitine [mitochondria] -> heptadecanoylcarnitine [cytosol] | several | 1.1.1.88 | SLC25A20 | -
Transport into the Mitochondria (Carnitine) | (6Z,9Z)-octadecadienoylcarnitine [cytosol] -> (6Z,9Z)-octadecadienoylcarnitine [mitochondria] | several | 4.4.1.5 | SLC25A20 | -
Transport into the Mitochondria (Carnitine) (reversible) | (6Z,9Z)-octadecadienoylcarnitine [mitochondria] -> (6Z,9Z)-octadecadienoylcarnitine [cytosol] | several | 4.4.1.5 | SLC25A20 | -
Transport into the Mitochondria (Carnitine) | linoleic-carnitine [cytosol] -> linoleic-carnitine [mitochondria] | several | - | SLC25A20 | -
Transport into the Mitochondria (Carnitine) (reversible) | linoleic-carnitine [mitochondria] -> linoleic-carnitine [cytosol] | several | - | SLC25A20 | -
Transport into the Mitochondria (Carnitine) | gamma-linolenoylcarnitine [cytosol] -> gamma-linolenoylcarnitine [mitochondria] | several | - | SLC25A20 | -
Transport into the Mitochondria (Carnitine) (reversible) | gamma-linolenoylcarnitine [mitochondria] -> gamma-linolenoylcarnitine [cytosol] | several | - | SLC25A20 | -
Transport into the Mitochondria from Cytosol (Carnitine) | O-propanoylcarnitine [cytosol] -> O-propanoylcarnitine [mitochondria] | several | - | SLC25A20 | -
Transport into the Mitochondria from Cytosol (Carnitine) (reversible) | O-propanoylcarnitine [mitochondria] -> O-propanoylcarnitine [cytosol] | several | - | SLC25A20 | -
Pentadecanoate Transport into the Mitochondria | pentadecanoylcarnitine [cytosol] -> pentadecanoylcarnitine [mitochondria] | several | 4.2.1.17 | SLC25A20 | -
Pentadecanoate Transport into the Mitochondria (reversible) | pentadecanoylcarnitine [mitochondria] -> pentadecanoylcarnitine [cytosol] | several | 4.2.1.17 | SLC25A20 | -
Transport into the Mitochondria (Carnitine) | (6Z,9Z,12Z,15Z)-octadecatetraenoylcarnitine [cytosol] -> (6Z,9Z,12Z,15Z)-octadecatetraenoylcarnitine [mitochondria] | several | 2.4.99.7 | SLC25A20 | -
Transport into the Mitochondria (Carnitine) (reversible) | (6Z,9Z,12Z,15Z)-octadecatetraenoylcarnitine [mitochondria] -> (6Z,9Z,12Z,15Z)-octadecatetraenoylcarnitine [cytosol] | several | 2.4.99.7 | SLC25A20 | -
Transport into the Mitochondria (Carnitine) | (5Z,8Z,11Z,14Z,17Z)-eicosapentaenoylcarnitine [cytosol] -> (5Z,8Z,11Z,14Z,17Z)-eicosapentaenoylcarnitine [mitochondria] | several | 1.11.1.7 | SLC25A20 | -
Transport into the Mitochondria (Carnitine) (reversible) | (5Z,8Z,11Z,14Z,17Z)-eicosapentaenoylcarnitine [mitochondria] -> (5Z,8Z,11Z,14Z,17Z)-eicosapentaenoylcarnitine [cytosol] | several | 1.11.1.7 | SLC25A20 | -
Fatty-Acid- Coenzyme A Ligase (No1) | ATP [cytosol] + CoA [cytosol] + Phytanate [cytosol] + 0.0095785 prot_O14975 [extracellular] -> AMP [cytosol] + phytanoyl-CoA [cytosol] + PPi [cytosol] | several | - | SLC27A2 | -
Fatty-Acid- Coenzyme A Ligase (reversible) (No1) | AMP [cytosol] + phytanoyl-CoA [cytosol] + PPi [cytosol] + 0.00023148 prot_O14975 [extracellular] -> ATP [cytosol] + CoA [cytosol] + Phytanate [cytosol] | several | - | SLC27A2 | -
Peroxisomal Acyl Coenzyme A Thioesterase (No1) | H2O [peroxisome] + phytanoyl-CoA [peroxisome] + 8.4175e-07 prot_P49753 [extracellular] -> CoA [peroxisome] + H+ [peroxisome] + Phytanate [peroxisome] | several | - | ACOT2 | -
Fatty Acid Activation (C16Br), Peroxisomal (No1) | ATP [peroxisome] + CoA [peroxisome] + Phytanate [peroxisome] + 0.0095785 prot_O14975 [extracellular] -> AMP [peroxisome] + phytanoyl-CoA [peroxisome] + PPi [peroxisome] | several | - | SLC27A2 | -
RE1516X (arm) | FAD + linoleoyl-CoA -> pmet_RE1516X | peroxisome | - | ACOX3 or ACOX1 | -
RE1516X (No1) | 12.8601 prot_O15254 [extracellular] + pmet_RE1516X [peroxisome] -> FADH2 [peroxisome] + trans,cis,cis-2,9,12-octadecatrienoyl-CoA [peroxisome] | several | - | ACOX3 | -
RE1516X (reversible) (arm) | FADH2 + trans,cis,cis-2,9,12-octadecatrienoyl-CoA -> pmet_RE1516X_REV | peroxisome | - | ACOX3 or ACOX1 | -
RE1516X (reversible) (No1) | 12.8601 prot_O15254 [extracellular] + pmet_RE1516X_REV [peroxisome] -> FAD [peroxisome] + linoleoyl-CoA [peroxisome] | several | - | ACOX3 | -
RE1516X (reversible) (No2) | 12.8601 prot_Q15067 [extracellular] + pmet_RE1516X_REV [peroxisome] -> FAD [peroxisome] + linoleoyl-CoA [peroxisome] | several | - | ACOX1 | -
RE1516X (No2) | 12.8601 prot_Q15067 [extracellular] + pmet_RE1516X [peroxisome] -> FADH2 [peroxisome] + trans,cis,cis-2,9,12-octadecatrienoyl-CoA [peroxisome] | several | - | ACOX1 | -
RE1517X (arm) | cis,cis-palmito-7,10-dienoyl-CoA + FAD -> pmet_RE1517X | peroxisome | - | ACOX3 or ACOX1 | -
RE1517X (No1) | 12.8601 prot_O15254 [extracellular] + pmet_RE1517X [peroxisome] -> FADH2 [peroxisome] + trans,cis,cis-2,7,10-hexadecatrienoyl-CoA [peroxisome] | several | - | ACOX3 | -
RE1517X (reversible) (arm) | FADH2 + trans,cis,cis-2,7,10-hexadecatrienoyl-CoA -> pmet_RE1517X_REV | peroxisome | - | ACOX3 or ACOX1 | -
RE1517X (reversible) (No1) | 12.8601 prot_O15254 [extracellular] + pmet_RE1517X_REV [peroxisome] -> cis,cis-palmito-7,10-dienoyl-CoA [peroxisome] + FAD [peroxisome] | several | - | ACOX3 | -
RE1517X (reversible) (No2) | 12.8601 prot_Q15067 [extracellular] + pmet_RE1517X_REV [peroxisome] -> cis,cis-palmito-7,10-dienoyl-CoA [peroxisome] + FAD [peroxisome] | several | - | ACOX1 | -
RE1517X (No2) | 12.8601 prot_Q15067 [extracellular] + pmet_RE1517X [peroxisome] -> FADH2 [peroxisome] + trans,cis,cis-2,7,10-hexadecatrienoyl-CoA [peroxisome] | several | - | ACOX1 | -
RE1518X (arm) | cis,cis-myristo-5,8-dienoyl-CoA + FAD -> pmet_RE1518X | peroxisome | - | ACOX3 or ACOX1 | -
RE1518X (No1) | 12.8601 prot_O15254 [extracellular] + pmet_RE1518X [peroxisome] -> FADH2 [peroxisome] + trans-2-cis,cis-5,8-tetradecatrienoyl-CoA [peroxisome] | several | - | ACOX3 | -
RE1518X (reversible) (arm) | FADH2 + trans-2-cis,cis-5,8-tetradecatrienoyl-CoA -> pmet_RE1518X_REV | peroxisome | - | ACOX3 or ACOX1 | -
RE1518X (reversible) (No1) | 12.8601 prot_O15254 [extracellular] + pmet_RE1518X_REV [peroxisome] -> cis,cis-myristo-5,8-dienoyl-CoA [peroxisome] + FAD [peroxisome] | several | - | ACOX3 | -
RE1518X (reversible) (No2) | 12.8601 prot_Q15067 [extracellular] + pmet_RE1518X_REV [peroxisome] -> cis,cis-myristo-5,8-dienoyl-CoA [peroxisome] + FAD [peroxisome] | several | - | ACOX1 | -
RE1518X (No2) | 12.8601 prot_Q15067 [extracellular] + pmet_RE1518X [peroxisome] -> FADH2 [peroxisome] + trans-2-cis,cis-5,8-tetradecatrienoyl-CoA [peroxisome] | several | - | ACOX1 | -
RE1519X (arm) | 4-cis-decenoyl-CoA + FAD -> pmet_RE1519X | peroxisome | - | ACOX3 or ACOX1 | -
RE1519X (No1) | 12.8601 prot_O15254 [extracellular] + pmet_RE1519X [peroxisome] -> 2-trans-4-cis-decadienoyl-CoA [peroxisome] + FADH2 [peroxisome] | several | - | ACOX3 | -
Fatty Acid Beta Oxidation (C10:2->C10:1), Peroxisomal (No1) | 2-trans-4-cis-decadienoyl-CoA [peroxisome] + H+ [peroxisome] + NADPH [peroxisome] + 2.924e-05 prot_Q9NUI1 [extracellular] -> NADP+ [peroxisome] + trans-3-decenoyl-CoA [peroxisome] | several | - | DECR2 | -
RE1519X (reversible) (arm) | 2-trans-4-cis-decadienoyl-CoA + FADH2 -> pmet_RE1519X_REV | peroxisome | - | ACOX3 or ACOX1 | -
RE1519X (reversible) (No1) | 12.8601 prot_O15254 [extracellular] + pmet_RE1519X_REV [peroxisome] -> 4-cis-decenoyl-CoA [peroxisome] + FAD [peroxisome] | several | - | ACOX3 | -
Fatty Acid Beta Oxidation (C10:1->C10:2), Peroxisomal (No1) | 4-cis-decenoyl-CoA [peroxisome] + O2 [peroxisome] + 12.8601 prot_Q15067 [extracellular] -> 2-trans-4-cis-decadienoyl-CoA [peroxisome] + H2O2 [peroxisome] | several | - | ACOX1 | -
RE1519X (reversible) (No2) | 12.8601 prot_Q15067 [extracellular] + pmet_RE1519X_REV [peroxisome] -> 4-cis-decenoyl-CoA [peroxisome] + FAD [peroxisome] | several | - | ACOX1 | -
RE1519X (No2) | 12.8601 prot_Q15067 [extracellular] + pmet_RE1519X [peroxisome] -> 2-trans-4-cis-decadienoyl-CoA [peroxisome] + FADH2 [peroxisome] | several | - | ACOX1 | -
Dodecenoyl Coenzyme A Isomerase (No1) | cis,cis-3,6-dodecadienoyl-CoA [peroxisome] + 1.0175e-05 prot_O75521 [extracellular] -> trans,cis-lauro-2,6-dienoyl-CoA [peroxisome] | several | - | ECI2 | -
Dodecenoyl Coenzyme A Isomerase (reversible) (No1) | trans,cis-lauro-2,6-dienoyl-CoA [peroxisome] + 1.0175e-05 prot_O75521 [extracellular] -> cis,cis-3,6-dodecadienoyl-CoA [peroxisome] | several | - | ECI2 | -
RE2913X (arm) | FAD + palmitoleoyl-CoA -> pmet_RE2913X | peroxisome | - | ACOX3 or ACOX1 | -
RE2913X (No1) | 12.8601 prot_O15254 [extracellular] + pmet_RE2913X [peroxisome] -> FADH2 [peroxisome] + trans,cis-hexadeca-2,9-dienoyl-CoA [peroxisome] | several | - | ACOX3 | -
RE2913X (reversible) (arm) | FADH2 + trans,cis-hexadeca-2,9-dienoyl-CoA -> pmet_RE2913X_REV | peroxisome | - | ACOX3 or ACOX1 | -
RE2913X (reversible) (No1) | 12.8601 prot_O15254 [extracellular] + pmet_RE2913X_REV [peroxisome] -> FAD [peroxisome] + palmitoleoyl-CoA [peroxisome] | several | - | ACOX3 | -
RE2913X (reversible) (No2) | 12.8601 prot_Q15067 [extracellular] + pmet_RE2913X_REV [peroxisome] -> FAD [peroxisome] + palmitoleoyl-CoA [peroxisome] | several | - | ACOX1 | -
RE2913X (No2) | 12.8601 prot_Q15067 [extracellular] + pmet_RE2913X [peroxisome] -> FADH2 [peroxisome] + trans,cis-hexadeca-2,9-dienoyl-CoA [peroxisome] | several | - | ACOX1 | -
RE2914X (arm) | (7Z)-tetradecenoyl-CoA + FAD -> pmet_RE2914X | peroxisome | - | ACOX3 or ACOX1 | -
RE2914X (No1) | 12.8601 prot_O15254 [extracellular] + pmet_RE2914X [peroxisome] -> FADH2 [peroxisome] + trans,cis-myristo-2,7-dienoyl-CoA [peroxisome] | several | - | ACOX3 | -
RE2914X (reversible) (arm) | FADH2 + trans,cis-myristo-2,7-dienoyl-CoA -> pmet_RE2914X_REV | peroxisome | - | ACOX3 or ACOX1 | -
RE2914X (reversible) (No1) | 12.8601 prot_O15254 [extracellular] + pmet_RE2914X_REV [peroxisome] -> (7Z)-tetradecenoyl-CoA [peroxisome] + FAD [peroxisome] | several | - | ACOX3 | -
RE2914X (reversible) (No2) | 12.8601 prot_Q15067 [extracellular] + pmet_RE2914X_REV [peroxisome] -> (7Z)-tetradecenoyl-CoA [peroxisome] + FAD [peroxisome] | several | - | ACOX1 | -
RE2914X (No2) | 12.8601 prot_Q15067 [extracellular] + pmet_RE2914X [peroxisome] -> FADH2 [peroxisome] + trans,cis-myristo-2,7-dienoyl-CoA [peroxisome] | several | - | ACOX1 | -
Phytanoyl Coenzyme A Dioxygenase (No1) | AKG [peroxisome] + O2 [peroxisome] + 3(S)-Phytanoyl Coenzyme A [peroxisome] + 9.8666 prot_O14832 [extracellular] -> CO2 [peroxisome] + succinate [peroxisome] + 3(S)-2-Hydroxyphytanoyl Coenzyme A [peroxisome] | several | - | PHYH | -
Phytanate- Coenzyme A Ligase (No1) | ATP [peroxisome] + CoA [peroxisome] + phytanic acid [peroxisome] + 0.0095785 prot_O14975 [extracellular] -> AMP [peroxisome] + PPi [peroxisome] + 3(S)-Phytanoyl Coenzyme A [peroxisome] | several | - | SLC27A2 | -
Phytanate- Coenzyme A Ligase (reversible) (No1) | AMP [peroxisome] + PPi [peroxisome] + 3(S)-Phytanoyl Coenzyme A [peroxisome] + 0.00023148 prot_O14975 [extracellular] -> ATP [peroxisome] + CoA [peroxisome] + phytanic acid [peroxisome] | several | - | SLC27A2 | -
RE3147R (No1) | (4Z,7Z,10Z,13Z,16Z,19Z)-docosahexaenoyl-CoA [endoplasmic reticulum] + 3 H+ [endoplasmic reticulum] + NADPH [endoplasmic reticulum] + 3.8052e-06 prot_Q9BW60 [extracellular] -> (7Z,10Z,13Z,16Z)-docosatetraenoyl-CoA [endoplasmic reticulum] + NADP+ [endoplasmic reticulum] | several | - | ELOVL1 | -
RE3147R (reversible) (No1) | (7Z,10Z,13Z,16Z)-docosatetraenoyl-CoA [endoplasmic reticulum] + NADP+ [endoplasmic reticulum] + 1.4172e-07 prot_Q9BW60 [extracellular] -> (4Z,7Z,10Z,13Z,16Z,19Z)-docosahexaenoyl-CoA [endoplasmic reticulum] + 3 H+ [endoplasmic reticulum] + NADPH [endoplasmic reticulum] | several | - | ELOVL1 | -

Subsystem: Fatty acid oxidation